# Cardiolipin Biosynthesis CL(i-15:0/i-16:0/i-18:0/i-22:0) (PW545871)

Organism: Mus musculus
Category: Metabolic
Propagated by homology from PW466192

## Summary
Cardiolipin (CL) is an important component of the inner mitochondrial membrane where it constitutes about 20% of the total lipid composition. It is essential for the optimal function of numerous enzymes that are involved in mitochondrial energy metabolism (Wikipedia). Cardiolipin biosynthesis occurs mainly in the mitochondria, but there also exists an alternative synthesis route for CDP-diacylglycerol that takes place in the endoplasmic reticulum. This second route may supplement this pathway. All membrane-localized enzymes are coloured dark green in the image. First, dihydroxyacetone phosphate (or glycerone phosphate) from glycolysis is used by the cytosolic enzyme glycerol-3-phosphate dehydrogenase [NAD(+)] to synthesize sn-glycerol 3-phosphate. Second, the mitochondrial outer membrane enzyme glycerol-3-phosphate acyltransferase esterifies an acyl-group to the sn-1 position of sn-glycerol 3-phosphate to form 1-acyl-sn-glycerol 3-phosphate (lysophosphatidic acid or LPA). Third, the enzyme 1-acyl-sn-glycerol-3-phosphate acyltransferase converts LPA into phosphatidic acid (PA or 1,2-diacyl-sn-glycerol 3-phosphate) by esterifying an acyl-group to the sn-2 position of the glycerol backbone. PA is then transferred to the inner mitochondrial membrane to continue cardiolipin synthesis. Fourth, magnesium-dependent phosphatidate cytidylyltransferase catalyzes the conversion of PA into CDP-diacylglycerol. Fifth, CDP-diacylglycerol--glycerol-3-phosphate 3-phosphatidyltransferase synthesizes phosphatidylglycerophosphate (PGP). Sixth, phosphatidylglycerophosphatase and protein-tyrosine phosphatase dephosphorylates PGP to form phosphatidylglycerol (PG). Last, cardiolipin synthase catalyzes the synthesis of cardiolipin by transferring a phosphatidyl group from a second CDP-diacylglycerol to PG. It requires a divalent metal cation cofactor.

## Proteins
Glycerol-3-phosphate dehydrogenase [NAD(+)], cytoplasmic (Gpd1, P13707); Glycerol-3-phosphate dehydrogenase [NAD(+)], cytoplasmic (Gpd1, Q5DTS5); 1-Acyl-sn-glycerol-3-phosphate acyltransferase epsilon (Agpat5, Q9D1E8); 1-acyl-sn-glycerol-3-phosphate acyltransferase epsilon (Agpat5, Q8CGN6); Phosphatidate cytidylyltransferase 2 (Cds2, Q99L43); Phosphatidate cytidylyltransferase 2 (Cds2, Q6NSU1); CDP-diacylglycerol--glycerol-3-phosphate 3-phosphatidyltransferase, mitochondrial (Pgs1, Q8BHF7); CDP-diacylglycerol--glycerol-3-phosphate 3-phosphatidyltransferase, mitochondrial (Pgs1, Q8R4R7); Phosphatidylglycerophosphatase and protein-tyrosine phosphatase 1 (Ptpmt1, Q66GT5); Phosphatidylglycerophosphatase and protein-tyrosine phosphatase 1 (Ptpmt1, Q9D622); Glycerol-3-phosphate acyltransferase; Cardiolipin synthase

## Genes in the diagram
Gpam, Crls1

## Metabolites
CDP-DG(i-15:0/i-16:0); CDP-DG(i-18:0/i-22:0); Coenzyme A; Cytidine monophosphate; Cytidine triphosphate; Dihydroxyacetone phosphate; Glycerol 3-phosphate; Hydrogen Ion; Isohexadecanoyl-CoA; Isopentadecanoyl-CoA; LysoPA(i-15:0/0:0); NAD; NADH; PG(16:0/16:0); Phosphate; Pyrophosphate; Water

## Reactions among these elements
1. Dihydroxyacetone phosphate + NADH => Glycerol 3-phosphate + NAD; catalysed by Glycerol-3-phosphate dehydrogenase [NAD(+)], cytoplasmic (Gpd1)
2. Isopentadecanoyl-CoA + Glycerol 3-phosphate => Coenzyme A + LysoPA(i-15:0/0:0); catalysed by Glycerol-3-phosphate acyltransferase